One subsystem of GCA_051201525.1 (dienerlab/2026_strain_course), a genome-scale metabolic model of an organism or community that the file does not name: 12 reactions and 5 genes.

- ATP + D-Fructose -> H+ + ADP + D-fructose-6-phosphate in the cytosol. ATP:D-fructose 6-phosphotransferase (EC 2.7.1.1, 2.7.1.2), encoded by CP170812_1_29.
- D-glucose-6-phosphate <-> D-fructose-6-phosphate in the cytosol. D-glucose-6-phosphate aldose-ketose-isomerase (EC 5.3.1.9), encoded by CP170812_1_2086 or CP170812_1_2906.
- beta-D-Glucose 6-phosphate <-> D-fructose-6-phosphate in the cytosol. beta-D-Glucose 6-phosphate ketol-isomerase (EC 5.3.1.9), encoded by CP170812_1_2086 or CP170812_1_2906.
- Glucose-1-phosphate <-> D-glucose-6-phosphate in the cytosol. alpha-D-Glucose 1-phosphate 1,6-phosphomutase (EC 5.4.2.2), encoded by CP170812_1_2314.
- D-glucose-6-phosphate <-> beta-D-Glucose 6-phosphate in the cytosol. alpha-D-Glucose 6-phosphate ketol-isomerase (EC 5.3.1.9), encoded by CP170812_1_2086 or CP170812_1_2906.
- Glucose-1-phosphate <-> beta-D-Glucose 6-phosphate in the cytosol. alpha-D-glucose 1,6-phosphomutase (EC 5.4.2.2), encoded by CP170812_1_2314.
- Ribose 1-phosphate <-> ribose-5-phosphate in the cytosol. D-Ribose 1,5-phosphomutase (EC 5.4.2.7), encoded by CP170812_1_2314 or CP170812_1_2331.
- alpha-D-Hexose 1-phosphate <-> alpha-D-Hexose 6-phosphate in the cytosol. alpha-D-Hexose 1-phosphate 1,6-phosphomutase (EC 5.4.2.2), encoded by CP170812_1_2314.
- ATP + D-Fructose -> H+ + ADP + 6-O-phosphonato-beta-D-fructofuranose in the cytosol. ATP:D-fructose 6-phosphotransferase (EC 2.7.1.1, 2.7.1.2), encoded by CP170812_1_29.
- 6-O-phosphonato-alpha-D-glucopyranose <-> 6-O-phosphonato-beta-D-fructofuranose in the cytosol. alpha-D-Glucose 6-phosphate ketol-isomerase (EC 5.3.1.9), encoded by CP170812_1_2086 or CP170812_1_2906.
- Ribose 1-phosphate <-> alpha-D-Ribose 5-phosphate in the cytosol. D-Ribose 1,5-phosphomutase (EC 5.4.2.7), encoded by CP170812_1_2314 or CP170812_1_2331.
- ATP + FRUCTOSE -> H+ + ADP + 6-O-phosphonato-beta-D-fructofuranose in the cytosol. ATP:D-fructose 6-phosphotransferase (EC 2.7.1.1, 2.7.1.2), encoded by CP170812_1_29.

Genes: CP170812_1_29, CP170812_1_2086, CP170812_1_2906, CP170812_1_2314, CP170812_1_2331

Subsystem: sucrose degradation IV (sucrose phosphorylase)